Fatty acid elongation in Levilactobacillus brevis
Subsystem of Lactobacillus brevis strain Lb1595 (Tjmoutinho/Lactobacillus), a genome-scale metabolic model of Levilactobacillus brevis. It holds 13 reactions and 2 genes.
The model file names no subsystems; reactions are grouped by the subsystem or pathway that their identifiers have in BiGG, VMH, KEGG or MetaCyc, so a group may be only a fragment of its pathway.

reaction | equation | compartment | EC | gene rule | PMID
rxn03239_c: (S)-3-Hydroxyhexadecanoyl-CoA:NAD+ oxidoreductase | NAD + (S)-3-Hydroxyhexadecanoyl-CoA <=> NADH + H+ + 3-Oxopalmitoyl-CoA | cytosol | 1.1.1.211, 1.1.1.35 | 1580__SBML_DOT?SBML_DOT__peg_._1862 or 1580__SBML_DOT?SBML_DOT__peg_._1862 | -
rxn02804_c: myristoyl-CoA:acetylCoA C-myristoyltransferase | Acetyl-CoA + Myristoyl-CoA <=> CoA + 3-Oxopalmitoyl-CoA | cytosol | 2.3.1.155, 2.3.1.16 | 1580__SBML_DOT?SBML_DOT__peg_._433 | -
rxn03248_c: Hexanoyl-CoA:acetyl-CoA C-acyltransferase | Acetyl-CoA + Hexanoyl-CoA <=> CoA + 3-Oxooctanoyl-CoA | cytosol | 2.3.1.16 | 1580__SBML_DOT?SBML_DOT__peg_._433 | -
rxn03246_c: (S)-Hydroxyoctanoyl-CoA:NAD+ oxidoreductase | NAD + (S)-Hydroxyoctanoyl-CoA <=> NADH + H+ + 3-Oxooctanoyl-CoA | cytosol | 1.1.1.211, 1.1.1.35 | 1580__SBML_DOT?SBML_DOT__peg_._1862 or 1580__SBML_DOT?SBML_DOT__peg_._1862 | -
rxn06777_c: (S)-3-Hydroxytetradecanoyl-CoA:NAD+ oxidoreductase | NAD + (S)-3-Hydroxytetradecanoyl-CoA <=> NADH + H+ + 3-Oxotetradecanoyl-CoA | cytosol | 1.1.1.211, 1.1.1.35 | 1580__SBML_DOT?SBML_DOT__peg_._1862 or 1580__SBML_DOT?SBML_DOT__peg_._1862 | -
rxn06510_c: Lauroyl-CoA:acetyl-CoA C-acyltransferase | Acetyl-CoA + Lauroyl-CoA <=> CoA + 3-Oxotetradecanoyl-CoA | cytosol | 2.3.1.16 | 1580__SBML_DOT?SBML_DOT__peg_._433 | -
rxn03244_c: (S)-Hydroxydecanoyl-CoA:NAD+ oxidoreductase | NAD + (S)-Hydroxydecanoyl-CoA <=> NADH + H+ + 3-Oxodecanoyl-CoA | cytosol | 1.1.1.211, 1.1.1.35 | 1580__SBML_DOT?SBML_DOT__peg_._1862 or 1580__SBML_DOT?SBML_DOT__peg_._1862 | -
rxn02680_c: Octanoyl-CoA:acetyl-CoA C-acyltransferase | Acetyl-CoA + Octanoyl-CoA <=> CoA + 3-Oxodecanoyl-CoA | cytosol | 2.3.1.16 | 1580__SBML_DOT?SBML_DOT__peg_._433 | -
rxn03243_c: Decanoyl-CoA:acetyl-CoA C-acyltransferase | Acetyl-CoA + Decanoyl-CoA <=> CoA + 3-Oxododecanoyl-CoA | cytosol | 2.3.1.16 | 1580__SBML_DOT?SBML_DOT__peg_._433 | -
rxn03242_c: (S)-3-Hydroxydodecanoyl-CoA:NAD+ oxidoreductase | NAD + (S)-3-Hydroxydodecanoyl-CoA <=> NADH + H+ + 3-Oxododecanoyl-CoA | cytosol | 1.1.1.211, 1.1.1.35 | 1580__SBML_DOT?SBML_DOT__peg_._1862 or 1580__SBML_DOT?SBML_DOT__peg_._1862 | -
rxn06037_c: (3S)-3-Hydroxyacyl-CoA:NAD+ oxidoreductase | NAD + (S)-3-Hydroxyacyl-CoA <=> NADH + H+ + 3-Oxoacyl-CoA | cytosol | 1.1.1.-, 1.1.1.211, 1.1.1.35 | 1580__SBML_DOT?SBML_DOT__peg_._1862 | -
rxn03249_c: (S)-Hydroxyhexanoyl-CoA:NAD+ oxidoreductase | NAD + (S)-Hydroxyhexanoyl-CoA <=> NADH + H+ + 3-Oxohexanoyl-CoA | cytosol | 1.1.1.211, 1.1.1.35 | 1580__SBML_DOT?SBML_DOT__peg_._1862 or 1580__SBML_DOT?SBML_DOT__peg_._1862 | -
rxn00874_c: butanoyl-CoA:acetyl-CoA C-butanoyltransferase | Acetyl-CoA + Butyryl-CoA <=> CoA + 3-Oxohexanoyl-CoA | cytosol | 2.3.1.16, 2.3.1.9 | 1580__SBML_DOT?SBML_DOT__peg_._433 or 1580__SBML_DOT?SBML_DOT__peg_._433 | -